One subsystem of AGORA2 Escherichia coli KTE231, a genome-scale metabolic model of Escherichia coli KTE231, version 2.01: 4 reactions and 9 genes.

1. geranyl-diphosphate diphosphate-lyase [(3R)-linalool-forming]
   Geranyl diphosphate + H2O <-> (3R)-Linalool + Diphosphate  (cytosol)
   Genes: WC9_RS19070 or WP_001309396.1

2. geranial:NAD+ oxidoreductase
   H2O + NAD+ + trans-Citral <-> Geranic acid + 2 H+ + NADH  (cytosol)
   Genes: WP_000799946.1 or WC9_RS06410 or WP_001289182.1

3. 3-hydroxy-5-methylhex-4-enoyl-CoA:NAD+ oxidoreductase
   3-Hydroxy-5-methylhex-4-enoyl-CoA + NAD+ <-> 5-Methyl-3-oxo-4-hexenoyl-CoA + H+ + NADH  (cytosol)
   Genes: WC9_RS11865 or WC9_RS03930

4. 3-hydroxy-3-(4-methylpent-3-en-1-yl)glutaryl-CoA acetate-lyase
   3-Hydroxy-3-(4-methylpent-3-en-1-yl)glutaryl-CoA <-> 7-Methyl-3-oxo-6-octenoyl-CoA + Acetate  (cytosol)
   Genes: WP_000224714.1 or WC9_RS07340

Genes: WC9_RS19070, WP_001309396.1, WP_000799946.1, WC9_RS06410, WP_001289182.1, WC9_RS11865, WC9_RS03930, WP_000224714.1, WC9_RS07340

Subsystem: Geraniol degradation